Ubiquinone and other terpenoid-quinone biosynthesis in Alistipes sp AL 1
Subsystem of AGORA2 Alistipes sp AL 1, a genome-scale metabolic model of Alistipes sp AL 1, version 2.01. It holds 13 reactions.

reaction | equation | compartment | EC | gene rule | PMID
Chorismate pyruvate lyase | chorismate -> 4-hydroxybenzoate + Pyruvate | cytosol | 4.1.3.40 | - | -
Hydroxybenzoate octaprenyltransferase | 4-hydroxybenzoate + all-trans-Octaprenyl diphosphate -> 3-Octaprenyl-4-hydroxybenzoate + Diphosphate | cytosol | 2.5.1.39 | - | -
Octaprenyl-hydroxybenzoate decarboxylase | 3-Octaprenyl-4-hydroxybenzoate + H+ -> 2-Octaprenylphenol + CO2 | cytosol | 4.1.1.- | - | -
2-Octaprenylphenol hydroxylase (anaerobic) | 2-Octaprenylphenol + 2 ATP + 3 H2O + NAD+ -> 2-Octaprenyl-6-hydroxyphenol + 2 ADP + 3 H+ + NADH + 2 phosphate | cytosol | - | - | -
2-octaprenyl-6-hydroxyphenol methylase | 2-Octaprenyl-6-hydroxyphenol + S-Adenosyl-L-methionine -> 2-Octaprenyl-6-methoxyphenol + S-Adenosyl-L-homocysteine + H+ | cytosol | 2.1.1.222, 2.1.1.64 | - | -
2-octaprenyl-6-methoxyphenol hydroxylase (anaerobic) | 2-Octaprenyl-6-methoxyphenol + 2 ATP + 3 H2O + NAD+ -> 2-Octaprenyl-6-methoxy-1,4-benzoquinol + 2 ADP + 3 H+ + NADH + 2 phosphate | cytosol | 1.14.13.- | - | -
2-Octaprenyl-6-methoxy-benzoquinol methylase | 2-Octaprenyl-6-methoxy-1,4-benzoquinol + S-Adenosyl-L-methionine -> 2-Octaprenyl-3-methyl-6-methoxy- 1,4-benzoquinol + S-Adenosyl-L-homocysteine + H+ | cytosol | 2.1.1.201 | - | -
2-Octaprenyl-3-methyl-6-methoxy-1,4-benzoquinol hydroxylase (anaerobic) | 2-Octaprenyl-3-methyl-6-methoxy- 1,4-benzoquinol + 2 ATP + 3 H2O + NAD+ -> 2-Octaprenyl-3-methyl-5-hydroxy-6-methoxy-1,4-benzoquinol + 2 ADP + 3 H+ + NADH + 2 phosphate | cytosol | 1.14.13.- | - | -
3-Dimethylubiquinonol 3-methyltransferase | 2-Octaprenyl-3-methyl-5-hydroxy-6-methoxy-1,4-benzoquinol + S-Adenosyl-L-methionine -> S-Adenosyl-L-homocysteine + H+ + Ubiquinol-8 | cytosol | 2.1.1.64 | - | -
S-adenosylmethione:2-demthylmenaquinone methyltransferase (menaquinone 7), reversed | S-Adenosyl-L-homocysteine + H+ + Menaquinone 7 -> 2-Demethylmenaquinone 7 + S-Adenosyl-L-methionine | cytosol | 2.1.1.163 | - | -
1,4-dihydroxy-2-naphthoate polyprenyltransferase | 2-Demethylmenaquinone 7 + CO2 + NADH + Diphosphate -> 1,4-Dihydroxy-2-naphthoate + all-trans-Heptaprenyl diphosphate + NAD+ | cytosol | 2.5.1.74 | - | -
1,4-dihydroxy-2-naphthoate octaprenyltransferase | 1,4-Dihydroxy-2-naphthoate + H+ + all-trans-Octaprenyl diphosphate -> 2-Demethylmenaquinol 8 + CO2 + Diphosphate | cytosol | 2.5.1.74 | - | -
S-adenosylmethione:2-demthylmenaquinole methyltransferase (menaquinone 8) | 2-Demethylmenaquinol 8 + S-Adenosyl-L-methionine -> S-Adenosyl-L-homocysteine + H+ + Menaquinol 8 | cytosol | 2.1.1.163 | - | -